sulfolactate degradation III in an organism or community that the file does not name
Subsystem of GCA_042849935.1 (dienerlab/2026_strain_course), a genome-scale metabolic model of an organism or community that the file does not name. It holds 7 reactions and 3 genes.

1. L-Aspartate:2-oxoglutarate aminotransferase, EC 2.6.1.1, 2.6.1.57, 2.6.1.27
   2-Oxoglutarate + L-Aspartate <-> L-Glutamate + Oxaloacetate  (cytosol)
   Genes: BAABZL010000001_1_3366 or BAABZL010000001_1_4412 or BAABZL010000001_1_4995

2. L-Phenylalanine:2-oxoglutarate aminotransferase, EC 2.6.1.1, 2.6.1.57, 2.6.1.27
   2-Oxoglutarate + L-Phenylalanine <-> L-Glutamate + Phenylpyruvate  (cytosol)
   Genes: BAABZL010000001_1_3366 or BAABZL010000001_1_4412 or BAABZL010000001_1_4995

3. L-Tyrosine:2-oxoglutarate aminotransferase, EC 2.6.1.1, 2.6.1.57, 2.6.1.27
   2-Oxoglutarate + L-Tyrosine <-> L-Glutamate + p-hydroxyphenylpyruvate  (cytosol)
   Genes: BAABZL010000001_1_3366 or BAABZL010000001_1_4412 or BAABZL010000001_1_4995

4. L-Cysteine:2-oxoglutarate aminotransferase, EC 2.6.1.1, 2.6.1.57, 2.6.1.27
   2-Oxoglutarate + L-Cysteine <-> L-Glutamate + Mercaptopyruvate  (cytosol)
   Genes: BAABZL010000001_1_3366 or BAABZL010000001_1_4412 or BAABZL010000001_1_4995

5. L-Cysteate:2-oxoglutarate aminotransferase, EC 2.6.1.1, 2.6.1.57, 2.6.1.27
   2-Oxoglutarate + L-Cysteate <-> L-Glutamate + 3-Sulfopyruvate  (cytosol)
   Genes: BAABZL010000001_1_3366 or BAABZL010000001_1_4412 or BAABZL010000001_1_4995

6. 3-Sulfino-L-alanine:2-oxoglutarate aminotransferase, EC 2.6.1.1, 2.6.1.57, 2.6.1.27
   2-Oxoglutarate + 3-Sulfinoalanine <-> L-Glutamate + 3-Sulfinopyruvate  (cytosol)
   Genes: BAABZL010000001_1_3366 or BAABZL010000001_1_4412 or BAABZL010000001_1_4995

7. L-erythro-4-Hydroxyglutamate:2-oxoglutarate aminotransferase, EC 2.6.1.1, 2.6.1.57, 2.6.1.27
   2-Oxoglutarate + (2S,4R)-2-amino-4-hydroxypentanedioate <-> L-Glutamate + (2R)-2-hydroxy-4-oxopentanedioate  (cytosol)
   Genes: BAABZL010000001_1_3366 or BAABZL010000001_1_4412 or BAABZL010000001_1_4995

Genes: BAABZL010000001_1_3366, BAABZL010000001_1_4412, BAABZL010000001_1_4995